L-glutamate biosynthesis I in an organism or community that the file does not name
Subsystem of R_bromii_L263 (cumbof/muODE), a genome-scale metabolic model of an organism or community that the file does not name. It holds 5 reactions and 5 genes.

1. L-Glutamine amidohydrolase, EC 3.5.1.38, 3.5.1.2
   H2O + L-Glutamine => L-Glutamate + NH3  (cytosol)

2. L-Glutamate:NADP+ oxidoreductase (deaminating), EC 1.4.1.3, 1.4.1.4
   H2O + NADP + L-Glutamate <=> H+ + NADPH + 2-Oxoglutarate + NH3  (cytosol)
   Genes: ((NZ_DS480312_1_93 or NZ_DS480318_1_48) and NZ_DS480318_1_47) or NZ_DS480312_1_274 or NZ_DS480312_1_91

3. L-Asparagine amidohydrolase, EC 3.5.1.38, 3.5.1.2
   H2O + L-Asparagine => NH3 + L-Aspartate  (cytosol)

4. L-Aspartate ammonia-lyase, EC 3.5.1.38, 3.5.1.2
   L-Aspartate => NH3 + Fumarate  (cytosol)

5. D-Glutamine amidohydrolase, EC 3.5.1.38, 3.5.1.2
   H2O + D-Glutamine => NH3 + D-Glutamate  (cytosol)

Genes: NZ_DS480312_1_93, NZ_DS480318_1_48, NZ_DS480318_1_47, NZ_DS480312_1_274, NZ_DS480312_1_91